AGORA2 Streptococcus mitis bv 2 str SK95: Beta-alanine metabolism
Organism: Streptococcus mitis bv 2 str SK95
6 reactions and 11 genes.

reaction | equation | compartment | EC | gene rule | PMID
2,2-iminodipropanoate:NAD+ oxidoreductase (L-alanine-forming) | Alanopine + H2O + NAD+ ⇌ L-alanine + H+ + NADH + Pyruvate | cytosol | - | WP_004244008.1 | -
N-(D-1-carboxyethyl)-beta-alanine:NAD+ oxidoreductase(beta-alanine-forming) | beta-Alanopine + H2O + NAD+ ⇌ beta-alanine + H+ + NADH + Pyruvate | cytosol | - | HMPREF9965_RS10155 or WP_000162500.1 or HMPREF9965_RS06465 | -
beta-Alanyl-N(pai)-methyl-L-histidine hydrolase | Anserine + H2O ⇌ 3-Methylhistidine + beta-alanine | cytosol | - | HMPREF9965_RS07640 | -
N-Acetyl-beta-alanine amidohydrolase | H2O + N-Acetyl-beta-alanine ⇌ Acetate + beta-alanine | cytosol | - | HMPREF9965_RS11535 or WP_001134438.1 | -
Aminobutyraldehyde Dehydrogenase | 4-Aminobutanal + H2O + NAD+ → 4-Aminobutanoate + 2 H+ + NADH | cytosol | 1.2.1.-, 1.2.1.19, 1.2.1.3 | WP_000542495.1 or HMPREF9965_RS08230 | -
beta-Alanyl-CoA cmmonia-lyase | beta-Alanyl-CoA ⇌ H+ + Ammonium + acryloyl-CoA(4-) | cytosol | - | WP_000042240.1 or HMPREF9965_RS11840 | -